Isoquinoline alkaloid biosynthesis in Sulcia muelleri (strain GWSS)
Subsystem of Path2Models BMID000000141135, a genome-scale metabolic model of Sulcia muelleri (strain GWSS). It holds 2 reactions and 1 gene.
The model assigns no subsystems; reactions are grouped by the KEGG pathway of their KEGG reaction, so a group may be only a fragment of its pathway. Arrows are two-way because the pipeline did not curate directions.

1. L-tyrosine:2-oxoglutarate aminotransferase (MNXR32524_i), EC 2.6.1.1, 2.6.1.5, 2.6.1.57, 2.6.1.9
   2-oxoglutarate + L-tyrosine zwitterion <=> 3-(4-hydroxyphenyl)pyruvate + L-glutamate  (intracellular)
   Genes: SMGWSS_210

2. L-Tyrosine:oxygen oxidoreductase (deaminating) (MNXR14134_i), EC 1.4.3.2
   H(+) + H2O + dioxygen + L-tyrosine zwitterion <=> H(+) + NH4(+) + 3-(4-hydroxyphenyl)pyruvate + hydrogen peroxide  (intracellular)
   Genes: SMGWSS_210